A KEGG organism pathway
Organism: Helicobacter pylori SNT49 (Prokaryotes > Bacteria > Campylobacterota > Helicobacter)
The steps and any description are KEGG's general ones. This genome's genes are matched to them by orthology.

[Reactions]
- Phenylpyruvate <=> L-Phenylalanine. L-Phenylalanine + 2-Oxoglutarate <=> Phenylpyruvate + L-Glutamate (R00694, EC 2.6.1.1). Catalysed by aspartate aminotransferase: HPSNT_03470.
- D-Phenylalanine => Phenylpyruvate. D-Phenylalanine + H2O + Quinone <=> Phenylpyruvate + Ammonia + Hydroquinone (R01374, EC 1.4.5.1). Catalysed by D-amino-acid dehydrogenase: HPSNT_04885.
- 2-Phenylacetamide => Phenylacetic acid. 2-Phenylacetamide + H2O <=> Phenylacetic acid + Ammonia (R02540, EC 3.5.1.4). Catalysed by amidase: amiE (HPSNT_01655).

This pathway is Phenylalanine metabolism - Helicobacter pylori SNT49.
KEGG pathway hen00360
Class: Metabolism > Amino acid metabolism
